Core_model_1_0_0_alpha (Subasree514/Flux_Simulations): photorespiration
Organism: an organism or community that the file does not name
4 reactions.

1. RXN-961:NIL (RXN_961_p), EC 4.1.1.-
   OXYGEN-MOLECULE + D-RIBULOSE-15-P2 → 2 H+ + 2-phosphoglycolate + 3-Phosphoglycerate  (plastid)

2. GPH-RXN:Phosphoglycolate phosphatase (GPH_RXN_p), EC 3.1.3.18
   2-phosphoglycolate + H2O → Pi + Glycolate  (plastid)

3. RXN-969:NIL (RXN_969_x), EC 1.1.3.15
   OXYGEN-MOLECULE + Glycolate → Glyoxalate + HYDROGEN-PEROXIDE  (peroxisome)

4. GLYCINE-AMINOTRANSFERASE-RXN:Glycine aminotransferase (GLYCINE_AMINOTRANSFERASE_RXN_x), EC 2.6.1.4
   Glyoxalate + L-Glutamate ⇌ 2-KETOGLUTARATE + Glycine  (peroxisome)